Valine, leucine and isoleucine biosynthesis in Stenotrophomonas maltophilia
Subsystem of 40324.967 (emmamglass/ProbioticsAndWomensHealth), a genome-scale metabolic model of Stenotrophomonas maltophilia. It holds 18 reactions and 14 genes.
The model file names no subsystems; reactions are grouped by the subsystem or pathway that their identifiers have in BiGG, VMH, KEGG or MetaCyc, so a group may be only a fragment of its pathway.
Gene identifiers with a prefix, such as stes:MG068_17180, appear to be sequence matches in KEGG and can belong to other species.

- 2 Pyruvate + H+ -> CO2 + (2S)-2-hydroxy-2-methyl-3-oxobutanoate in the cytosol. (S)-2-acetolactate pyruvate-lyase (carboxylating) (EC 2.2.1.6, 4.1.3.18), encoded by stes:MG068_17180 or rub:GBA63_11955 or smz:SMD_2012 or buj:BurJV3_3364.
- NADPH + H+ + (2S)-2-hydroxy-2-methyl-3-oxobutanoate <-> (2R)-2,3-dihydroxy-3-methylbutanoate + NADP in the cytosol. (R)-2,3-Dihydroxy-3-methylbutanoate:NADP+ oxidoreductase (isomerizing) (EC 1.1.1.86), encoded by stes:MG068_17175.
- (2R)-2,3-dihydroxy-3-methylbutanoate -> H2O + 3-Methyl-2-oxobutanoate in the cytosol. (R)-2,3-Dihydroxy-3-methylbutanoate hydro-lyase (EC 4.2.1.9), encoded by sml:Smlt4492.
- L-Valine + Pyruvate <-> 3-Methyl-2-oxobutanoate + L-Alanine in the cytosol. Valine--Pyruvate Aminotransferase (EC 2.6.1.66), encoded by lhk:LHK_02491 or buj:BurJV3_3403.
- H2O + Acetyl-CoA + 3-Methyl-2-oxobutanoate -> CoA + H+ + 2-Isopropylmalate in the cytosol. 2-Isopropylmalate Synthase (EC 2.3.3.13, 4.1.3.12), encoded by sku:Sulku_2675 or stes:MG068_17195.
- 2-Isopropylmalate <-> 2-Isopropylmaleate + H2O in the cytosol. Isopropylmalate Isomerase (EC 4.2.1.33), encoded by stes:MG068_17205 or sml:Smlt3920.
- 3-Isopropylmalate <-> H2O + 2-Isopropylmaleate in the cytosol. Isopropylmalate Isomerase (EC 4.2.1.33), encoded by stes:MG068_17205 or sml:Smlt3920.
- (2S)-2-hydroxy-2-methyl-3-oxobutanoate <-> 2-Oxo-3-hydroxyisovalerate in the cytosol. (S)-2-Acetolactate methylmutase (EC 1.1.1.86, 5.4.99.3), encoded by stes:MG068_17175.
- NADP + 2,3-Dihydroxy-isovalerate <-> NADPH + H+ + 2-Oxo-3-hydroxyisovalerate in the cytosol. (R)-2,3-Dihydroxy-3-methylbutanoate:NADP+ oxidoreductase (EC 1.1.1.86), encoded by stes:MG068_17175.
- 2,3-Dihydroxy-3-methylvalerate + NADP <-> NADPH + H+ + (R)-3-Hydroxy-3-methyl-2-oxopentanoate in the cytosol. (R)-2,3-Dihydroxy-3-methylpentanoate:NADP+ oxidoreductase (EC 1.1.1.86), encoded by stes:MG068_17175.
- 2-Aceto-2-hydroxybutanoate <-> (R)-3-Hydroxy-3-methyl-2-oxopentanoate in the cytosol. (S)-2-Aceto-2-hydroxybutanoate:NADP+ oxidoreductase (isomerizing) (EC 1.1.1.86, 5.4.99.3), encoded by stes:MG068_17175.
- 3-Isopropylmalate + NAD <-> 2-isopropyl-3-oxosuccinate + NADH + H+ in the cytosol. (2R,3S)-3-isopropylmalate:NAD+ oxidoreductase (EC 1.1.1.85), encoded by sten:CCR98_17335.
- D-Citramalate <-> H2O + Citraconate in the cytosol. (R)-2-Methylmalate Hydro-Lyase (EC 4.2.1.35), encoded by stes:MG068_17205 or sml:Smlt3920.
- Citraconate + H2O <-> D-erythro-3-Methylmalate in the cytosol. 2-methylmaleate hydratase, encoded by stes:MG068_17205 or sml:Smlt3920.
- D-erythro-3-Methylmalate + NAD -> NADH + CO2 + 2-Oxobutyrate in the cytosol. (2R,3S)-3-methylmalate:NAD+ oxidoreductase (EC 1.1.1.85), encoded by sten:CCR98_17335.
- Pyruvate + H+ + 2-Oxobutyrate <-> CO2 + 2-Aceto-2-hydroxybutanoate in the cytosol. Acetolactate Synthase (EC 2.2.1.6), encoded by stes:MG068_17180 or rub:GBA63_11955 or smz:SMD_2012 or buj:BurJV3_3364.
- L-Isoleucine + H2O + NAD <-> 3MOP + NADH + NH3 + H+ in the cytosol. L-Isoleucine:NAD+ oxidoreductase(deaminating) (EC 1.4.1.9), encoded by smt:Smal_2953.
- 2,3-Dihydroxy-3-methylvalerate -> H2O + 3MOP in the cytosol. Dihydroxy-Acid Dehydratase (EC 4.2.1.9), encoded by sml:Smlt4492.